MAG4 (Sahak212/metabolic_models): pyruvate fermentation to ethanol III
Organism: an organism or community that the file does not name
18 reactions and 4 genes.

1. Glycerol:NAD+ oxidoreductase (rxn00763_c0), EC 1.1.1.1
   NAD + Glycerol <-> H+ + NADH + D-Glyceraldehyde  (cytosol)
   Genes: contig_2_268460_271009
   KEGG R01036; MetaNetX MNXR95709

2. butanal:NAD+ oxidoreductase (CoA-acylating) (rxn00869_c0), EC 1.2.1.57
   NAD + CoA + Butanal <-> H+ + NADH + Butyryl-CoA  (cytosol)
   Genes: contig_2_268460_271009
   KEGG R01172; MetaNetX MNXR96320

3. Retinol:NAD+ oxidoreductase (rxn01530_c0), EC 1.1.1.1
   NAD + Retinol <-> H+ + NADH + Retinal  (cytosol)
   Genes: contig_2_268460_271009
   KEGG R02124; MetaNetX MNXR103439

4. Propane-1,3-diol:NAD+ 1-oxidoreductase (rxn01710_c0), EC 1.1.1.1
   H+ + NADH + Propanal <-> NAD + Optal  (cytosol)
   Genes: contig_2_268460_271009 or contig_3_37497_36343 or contig_4_1163047_1161917
   KEGG R02377; MetaNetX MNXR95727

5. Phenylethylalcohol:NAD+ oxidoreductase (rxn01902_c0), EC 1.1.1.1
   NAD + 2-phenylethanol <-> H+ + NADH + alpha-Tolualdehyde  (cytosol)
   Genes: contig_2_268460_271009
   KEGG R02611; MetaNetX MNXR95722

6. 4-Hydroxyphenylethanol:NAD+ oxidoreductase (rxn02996_c0), EC 1.1.1.1
   NAD + Tyrosol <-> H+ + NADH + 4-Hydroxyphenylacetaldehyde  (cytosol)
   Genes: contig_2_268460_271009
   KEGG R04304; MetaNetX MNXR108795

7. rxn03282 (rxn03282_c0), EC 1.1.1.1
   NAD + 5beta-Cholestane-3alpha,7alpha,26-triol <-> H+ + NADH + 3alpha,7alpha-Dihydroxy-5beta-cholestan-26-al  (cytosol)
   Genes: contig_2_268460_271009
   KEGG R04805; MetaNetX MNXR109129

8. 3,4-Dihydroxyphenylethyleneglycol:NAD+ oxidoreductase (rxn03333_c0), EC 1.1.1.1
   NAD + 3,4-Dihydroxyphenylethyleneglycol <-> H+ + NADH + 3,4-Dihydroxymandelaldehyde  (cytosol)
   Genes: contig_2_268460_271009
   KEGG R04880; MetaNetX MNXR94833

9. 3-Methylbutanol:NAD(P) oxidoreductase (rxn03955_c0), EC 1.1.1.1
   NAD + Isoamyl alcohol <-> H+ + NADH + 3-Methylbutanal  (cytosol)
   Genes: contig_2_268460_271009
   MetaNetX MNXR95720

10. 1-hydroxymethylnaphthalene:NAD+ oxidoreductase (rxn04726_c0), EC 1.1.1.1
   NAD + 1-Naphthalenemethanol <-> H+ + NADH + 1-Naphthaldehyde  (cytosol)
   Genes: contig_2_268460_271009
   KEGG R06917; MetaNetX MNXR110642

11. (2-naphthyl)methanol:NAD+ oxidoreductase (rxn04736_c0), EC 1.1.1.1
   NAD + (2-Naphthyl)methanol <-> H+ + NADH + 2-Naphthaldehyde  (cytosol)
   Genes: contig_2_268460_271009
   KEGG R06927; MetaNetX MNXR110652

12. Trichloroethanol:NAD+ oxidoreductase (rxn04908_c0), EC 1.1.1.1
   H+ + NADH + Chloral hydrate -> H2O + NAD + Trichloroethanol  (cytosol)
   Genes: contig_2_268460_271009
   KEGG R07105; MetaNetX MNXR110813

13. pyruvate ferredoxin oxidoreductase (rxn05938_c0), EC 1.2.7.1
   Pyruvate + CoA + 2 Oxidizedferredoxin -> H+ + CO2 + Acetyl-CoA + 2 Reducedferredoxin  (cytosol)
   Genes: contig_2_689810_693310

14. alcophosphamide:NAD+ oxidoreductase (rxn11809_c0), EC 1.1.1.1
   H+ + NADH + Aldophosphamide <-> NAD + Alcophosphamide  (cytosol)
   Genes: contig_2_268460_271009
   KEGG R08281; MetaNetX MNXR111836

15. 2-phenyl-1,3-propanediol monocarbamate:NAD+ oxidoreductase (rxn11834_c0), EC 1.1.1.1
   NAD + 2-Phenyl-1,3-propanediol monocarbamate <-> H+ + NADH + 3-Carbamoyl-2-phenylpropionaldehyde  (cytosol)
   Genes: contig_2_268460_271009
   KEGG R08306; MetaNetX MNXR111858

16. 4-hydroxy-5-phenyltetrahydro-1,3-oxazin-2-one:NAD+ oxidoreductase (rxn11838_c0), EC 1.1.1.1
   NAD + 4-Hydroxy-5-phenyltetrahydro-1,3-oxazin-2-one <-> H+ + NADH + 5-Phenyl-1,3-oxazinane-2,4-dione  (cytosol)
   Genes: contig_2_268460_271009
   KEGG R08310; MetaNetX MNXR111862

17. trans-3-Chloro-2-propene-1-ol:NAD+ oxidoreductase (rxn14054_c0), EC 1.1.1.1
   NAD + trans-3-Chloro-2-propene-1-ol <-> H+ + NADH + 3-Chloroallyl aldehyde  (cytosol)
   Genes: contig_2_268460_271009
   KEGG R05233; MetaNetX MNXR109409

18. cis-3-Chloro-2-propene-1-ol:NAD+ oxidoreductase (rxn14089_c0), EC 1.1.1.1
   NAD + cis-3-Chloro-2-propene-1-ol <-> H+ + NADH + cis-3-Chloroallyl aldehyde  (cytosol)
   Genes: contig_2_268460_271009
   KEGG R05234; MetaNetX MNXR109410